Transport in Homo sapiens (part 41 of 100)
Subsystem of ecModel (SysBioChalmers/EnzymeConstrained_humanModels), a genome-scale metabolic model of Homo sapiens. It holds 21240 reactions and 2308 genes.
The model file names no subsystems; reactions are grouped by the subsystem or pathway that their identifiers have in BiGG, VMH, KEGG or MetaCyc, so a group may be only a fragment of its pathway.

- 2.02758e-07 prot_Q16772 [extracellular] + pmet_HMR_2113 [peroxisome] => 2-hydroxy-17beta-estradiol-1-S-glutathione [peroxisome]. (No15), encoded by GSTA3.
- 2.02758e-07 prot_Q7RTV2 [extracellular] + pmet_HMR_2113 [peroxisome] => 2-hydroxy-17beta-estradiol-1-S-glutathione [peroxisome]. (No16), encoded by GSTA5.
- 2.02758e-07 prot_Q9Y2Q3 [extracellular] + pmet_HMR_2113 [peroxisome] => 2-hydroxy-17beta-estradiol-1-S-glutathione [peroxisome]. (No17), encoded by GSTK1.
- 2.02758e-07 prot_P28161 [extracellular] + pmet_HMR_2113 [peroxisome] => 2-hydroxy-17beta-estradiol-1-S-glutathione [peroxisome]. (No18), encoded by GSTM2.
- 2.02758e-07 prot_P08263 [extracellular] + pmet_HMR_2113 [peroxisome] => 2-hydroxy-17beta-estradiol-1-S-glutathione [peroxisome]. (No19), encoded by GSTA1.
- 2.02758e-07 prot_P09210 [extracellular] + pmet_HMR_2113 [peroxisome] => 2-hydroxy-17beta-estradiol-1-S-glutathione [peroxisome]. (No20), encoded by GSTA2.
- pmet_HMR_3625 [endoplasmic reticulum] + 2.68998e-08 prot_P35610 [extracellular] => cholesterol-ester-laur [endoplasmic reticulum] + CoA [endoplasmic reticulum]. (No1), encoded by SOAT1.
- pmet_HMR_3625 [endoplasmic reticulum] + 2.68998e-08 prot_O75908 [extracellular] => cholesterol-ester-laur [endoplasmic reticulum] + CoA [endoplasmic reticulum]. (No2), encoded by SOAT2.
- 2.68998e-08 prot_P35610 [extracellular] + pmet_HMR_3626 [endoplasmic reticulum] => cholesterol-ester-tridec [endoplasmic reticulum] + CoA [endoplasmic reticulum]. (No1), encoded by SOAT1.
- 2.68998e-08 prot_O75908 [extracellular] + pmet_HMR_3626 [endoplasmic reticulum] => cholesterol-ester-tridec [endoplasmic reticulum] + CoA [endoplasmic reticulum]. (No2), encoded by SOAT2.
- 2.68998e-08 prot_P35610 [extracellular] + pmet_HMR_3627 [endoplasmic reticulum] => cholesterol-ester-myrist [endoplasmic reticulum] + CoA [endoplasmic reticulum]. (No1), encoded by SOAT1.
- 2.68998e-08 prot_O75908 [extracellular] + pmet_HMR_3627 [endoplasmic reticulum] => cholesterol-ester-myrist [endoplasmic reticulum] + CoA [endoplasmic reticulum]. (No2), encoded by SOAT2.
- 2.68998e-08 prot_P35610 [extracellular] + pmet_HMR_3628 [endoplasmic reticulum] => cholesterol-ester-9-tetrade [endoplasmic reticulum] + CoA [endoplasmic reticulum]. (No1), encoded by SOAT1.
- 2.68998e-08 prot_O75908 [extracellular] + pmet_HMR_3628 [endoplasmic reticulum] => cholesterol-ester-9-tetrade [endoplasmic reticulum] + CoA [endoplasmic reticulum]. (No2), encoded by SOAT2.
- 2.68998e-08 prot_P35610 [extracellular] + pmet_HMR_3629 [endoplasmic reticulum] => cholesterol-ester-7-tetrade [endoplasmic reticulum] + CoA [endoplasmic reticulum]. (No1), encoded by SOAT1.
- 2.68998e-08 prot_O75908 [extracellular] + pmet_HMR_3629 [endoplasmic reticulum] => cholesterol-ester-7-tetrade [endoplasmic reticulum] + CoA [endoplasmic reticulum]. (No2), encoded by SOAT2.
- 2.68998e-08 prot_P35610 [extracellular] + pmet_HMR_3630 [endoplasmic reticulum] => cholesterol-ester-5-tetra [endoplasmic reticulum] + CoA [endoplasmic reticulum]. (No1), encoded by SOAT1.
- 2.68998e-08 prot_O75908 [extracellular] + pmet_HMR_3630 [endoplasmic reticulum] => cholesterol-ester-5-tetra [endoplasmic reticulum] + CoA [endoplasmic reticulum]. (No2), encoded by SOAT2.
- 2.68998e-08 prot_P35610 [extracellular] + pmet_HMR_3631 [endoplasmic reticulum] => cholesterol-ester-penta [endoplasmic reticulum] + CoA [endoplasmic reticulum]. (No1), encoded by SOAT1.
- 2.68998e-08 prot_O75908 [extracellular] + pmet_HMR_3631 [endoplasmic reticulum] => cholesterol-ester-penta [endoplasmic reticulum] + CoA [endoplasmic reticulum]. (No2), encoded by SOAT2.
- 2.68998e-08 prot_P35610 [extracellular] + pmet_HMR_3632 [endoplasmic reticulum] => cholesterol-ester-palm [endoplasmic reticulum] + CoA [endoplasmic reticulum]. (No1), encoded by SOAT1.
- 2.68998e-08 prot_O75908 [extracellular] + pmet_HMR_3632 [endoplasmic reticulum] => cholesterol-ester-palm [endoplasmic reticulum] + CoA [endoplasmic reticulum]. (No2), encoded by SOAT2.
- 2.68998e-08 prot_P35610 [extracellular] + pmet_HMR_3633 [endoplasmic reticulum] => cholesterol-ester-7-hexa [endoplasmic reticulum] + CoA [endoplasmic reticulum]. (No1), encoded by SOAT1.
- 2.68998e-08 prot_O75908 [extracellular] + pmet_HMR_3633 [endoplasmic reticulum] => cholesterol-ester-7-hexa [endoplasmic reticulum] + CoA [endoplasmic reticulum]. (No2), encoded by SOAT2.
- 2.68998e-08 prot_P35610 [extracellular] + pmet_HMR_3634 [endoplasmic reticulum] => cholesterol-ester-palmn [endoplasmic reticulum] + CoA [endoplasmic reticulum]. (No1), encoded by SOAT1.
- 2.68998e-08 prot_O75908 [extracellular] + pmet_HMR_3634 [endoplasmic reticulum] => cholesterol-ester-palmn [endoplasmic reticulum] + CoA [endoplasmic reticulum]. (No2), encoded by SOAT2.
- 2.68998e-08 prot_P35610 [extracellular] + pmet_HMR_3635 [endoplasmic reticulum] => cholesterol-ester-hepta [endoplasmic reticulum] + CoA [endoplasmic reticulum]. (No1), encoded by SOAT1.
- 2.68998e-08 prot_O75908 [extracellular] + pmet_HMR_3635 [endoplasmic reticulum] => cholesterol-ester-hepta [endoplasmic reticulum] + CoA [endoplasmic reticulum]. (No2), encoded by SOAT2.
- 2.68998e-08 prot_P35610 [extracellular] + pmet_HMR_3636 [endoplasmic reticulum] => cholesterol-ester-10-hepta [endoplasmic reticulum] + CoA [endoplasmic reticulum]. (No1), encoded by SOAT1.
- 2.68998e-08 prot_O75908 [extracellular] + pmet_HMR_3636 [endoplasmic reticulum] => cholesterol-ester-10-hepta [endoplasmic reticulum] + CoA [endoplasmic reticulum]. (No2), encoded by SOAT2.
- 2.68998e-08 prot_P35610 [extracellular] + pmet_HMR_3637 [endoplasmic reticulum] => cholesterol-ester-9-heptade [endoplasmic reticulum] + CoA [endoplasmic reticulum]. (No1), encoded by SOAT1.
- 2.68998e-08 prot_O75908 [extracellular] + pmet_HMR_3637 [endoplasmic reticulum] => cholesterol-ester-9-heptade [endoplasmic reticulum] + CoA [endoplasmic reticulum]. (No2), encoded by SOAT2.
- 2.68998e-08 prot_P35610 [extracellular] + pmet_HMR_3638 [endoplasmic reticulum] => cholesterol-ester-stea [endoplasmic reticulum] + CoA [endoplasmic reticulum]. (No1), encoded by SOAT1.
- 2.68998e-08 prot_O75908 [extracellular] + pmet_HMR_3638 [endoplasmic reticulum] => cholesterol-ester-stea [endoplasmic reticulum] + CoA [endoplasmic reticulum]. (No2), encoded by SOAT2.
- 2.68998e-08 prot_P35610 [extracellular] + pmet_HMR_3639 [endoplasmic reticulum] => cholesterol-ester-13-octade [endoplasmic reticulum] + CoA [endoplasmic reticulum]. (No1), encoded by SOAT1.
- 2.68998e-08 prot_O75908 [extracellular] + pmet_HMR_3639 [endoplasmic reticulum] => cholesterol-ester-13-octade [endoplasmic reticulum] + CoA [endoplasmic reticulum]. (No2), encoded by SOAT2.
- 2.68998e-08 prot_P35610 [extracellular] + pmet_HMR_3640 [endoplasmic reticulum] => cholesterol-ester-cis-vac [endoplasmic reticulum] + CoA [endoplasmic reticulum]. (No1), encoded by SOAT1.
- 2.68998e-08 prot_O75908 [extracellular] + pmet_HMR_3640 [endoplasmic reticulum] => cholesterol-ester-cis-vac [endoplasmic reticulum] + CoA [endoplasmic reticulum]. (No2), encoded by SOAT2.
- 2.68998e-08 prot_P35610 [extracellular] + pmet_HMR_3641 [endoplasmic reticulum] => cholesterol-ester-ol [endoplasmic reticulum] + CoA [endoplasmic reticulum]. (No1), encoded by SOAT1.
- 2.68998e-08 prot_O75908 [extracellular] + pmet_HMR_3641 [endoplasmic reticulum] => cholesterol-ester-ol [endoplasmic reticulum] + CoA [endoplasmic reticulum]. (No2), encoded by SOAT2.
- 2.68998e-08 prot_P35610 [extracellular] + pmet_HMR_3642 [endoplasmic reticulum] => cholesterol-ester-9-octa [endoplasmic reticulum] + CoA [endoplasmic reticulum]. (No1), encoded by SOAT1.
- 2.68998e-08 prot_O75908 [extracellular] + pmet_HMR_3642 [endoplasmic reticulum] => cholesterol-ester-9-octa [endoplasmic reticulum] + CoA [endoplasmic reticulum]. (No2), encoded by SOAT2.
- 2.68998e-08 prot_P35610 [extracellular] + pmet_HMR_3643 [endoplasmic reticulum] => cholesterol-ester-7-octade [endoplasmic reticulum] + CoA [endoplasmic reticulum]. (No1), encoded by SOAT1.
- 2.68998e-08 prot_O75908 [extracellular] + pmet_HMR_3643 [endoplasmic reticulum] => cholesterol-ester-7-octade [endoplasmic reticulum] + CoA [endoplasmic reticulum]. (No2), encoded by SOAT2.
- 2.68998e-08 prot_P35610 [extracellular] + pmet_HMR_3644 [endoplasmic reticulum] => cholesterol-ester-6,9-octa [endoplasmic reticulum] + CoA [endoplasmic reticulum]. (No1), encoded by SOAT1.
- 2.68998e-08 prot_O75908 [extracellular] + pmet_HMR_3644 [endoplasmic reticulum] => cholesterol-ester-6,9-octa [endoplasmic reticulum] + CoA [endoplasmic reticulum]. (No2), encoded by SOAT2.
- 2.68998e-08 prot_P35610 [extracellular] + pmet_HMR_3645 [endoplasmic reticulum] => cholesterol-ester-nanode [endoplasmic reticulum] + CoA [endoplasmic reticulum]. (No1), encoded by SOAT1.
- 2.68998e-08 prot_O75908 [extracellular] + pmet_HMR_3645 [endoplasmic reticulum] => cholesterol-ester-nanode [endoplasmic reticulum] + CoA [endoplasmic reticulum]. (No2), encoded by SOAT2.
- 2.68998e-08 prot_P35610 [extracellular] + pmet_HMR_3646 [endoplasmic reticulum] => cholesterol-ester-eico [endoplasmic reticulum] + CoA [endoplasmic reticulum]. (No1), encoded by SOAT1.
- 2.68998e-08 prot_O75908 [extracellular] + pmet_HMR_3646 [endoplasmic reticulum] => cholesterol-ester-eico [endoplasmic reticulum] + CoA [endoplasmic reticulum]. (No2), encoded by SOAT2.
- 2.68998e-08 prot_P35610 [extracellular] + pmet_HMR_3647 [endoplasmic reticulum] => cholesterol-ester-13-eicose [endoplasmic reticulum] + CoA [endoplasmic reticulum]. (No1), encoded by SOAT1.
- 2.68998e-08 prot_O75908 [extracellular] + pmet_HMR_3647 [endoplasmic reticulum] => cholesterol-ester-13-eicose [endoplasmic reticulum] + CoA [endoplasmic reticulum]. (No2), encoded by SOAT2.
- 2.68998e-08 prot_P35610 [extracellular] + pmet_HMR_3648 [endoplasmic reticulum] => cholesterol-ester-11-eico [endoplasmic reticulum] + CoA [endoplasmic reticulum]. (No1), encoded by SOAT1.
- 2.68998e-08 prot_O75908 [extracellular] + pmet_HMR_3648 [endoplasmic reticulum] => cholesterol-ester-11-eico [endoplasmic reticulum] + CoA [endoplasmic reticulum]. (No2), encoded by SOAT2.
- 2.68998e-08 prot_P35610 [extracellular] + pmet_HMR_3649 [endoplasmic reticulum] => cholesterol-ester-9-eicose [endoplasmic reticulum] + CoA [endoplasmic reticulum]. (No1), encoded by SOAT1.
- 2.68998e-08 prot_O75908 [extracellular] + pmet_HMR_3649 [endoplasmic reticulum] => cholesterol-ester-9-eicose [endoplasmic reticulum] + CoA [endoplasmic reticulum]. (No2), encoded by SOAT2.
- 2.68998e-08 prot_P35610 [extracellular] + pmet_HMR_3650 [endoplasmic reticulum] => cholesterol-ester-8,11-eico [endoplasmic reticulum] + CoA [endoplasmic reticulum]. (No1), encoded by SOAT1.
- 2.68998e-08 prot_O75908 [extracellular] + pmet_HMR_3650 [endoplasmic reticulum] => cholesterol-ester-8,11-eico [endoplasmic reticulum] + CoA [endoplasmic reticulum]. (No2), encoded by SOAT2.
- 2.68998e-08 prot_P35610 [extracellular] + pmet_HMR_3651 [endoplasmic reticulum] => cholesterol-ester-5,8,11-eico [endoplasmic reticulum] + CoA [endoplasmic reticulum]. (No1), encoded by SOAT1.
- 2.68998e-08 prot_O75908 [extracellular] + pmet_HMR_3651 [endoplasmic reticulum] => cholesterol-ester-5,8,11-eico [endoplasmic reticulum] + CoA [endoplasmic reticulum]. (No2), encoded by SOAT2.
- 2.68998e-08 prot_P35610 [extracellular] + pmet_HMR_3652 [endoplasmic reticulum] => cholesterol-ester-heneico [endoplasmic reticulum] + CoA [endoplasmic reticulum]. (No1), encoded by SOAT1.
- 2.68998e-08 prot_O75908 [extracellular] + pmet_HMR_3652 [endoplasmic reticulum] => cholesterol-ester-heneico [endoplasmic reticulum] + CoA [endoplasmic reticulum]. (No2), encoded by SOAT2.
- 2.68998e-08 prot_P35610 [extracellular] + pmet_HMR_3653 [endoplasmic reticulum] => cholesterol-ester-docosa [endoplasmic reticulum] + CoA [endoplasmic reticulum]. (No1), encoded by SOAT1.
- 2.68998e-08 prot_O75908 [extracellular] + pmet_HMR_3653 [endoplasmic reticulum] => cholesterol-ester-docosa [endoplasmic reticulum] + CoA [endoplasmic reticulum]. (No2), encoded by SOAT2.
- 2.68998e-08 prot_P35610 [extracellular] + pmet_HMR_3654 [endoplasmic reticulum] => cholesterol-ester-13-docose [endoplasmic reticulum] + CoA [endoplasmic reticulum]. (No1), encoded by SOAT1.
- 2.68998e-08 prot_O75908 [extracellular] + pmet_HMR_3654 [endoplasmic reticulum] => cholesterol-ester-13-docose [endoplasmic reticulum] + CoA [endoplasmic reticulum]. (No2), encoded by SOAT2.
- 2.68998e-08 prot_P35610 [extracellular] + pmet_HMR_3655 [endoplasmic reticulum] => cholesterol-ester-11-docose [endoplasmic reticulum] + CoA [endoplasmic reticulum]. (No1), encoded by SOAT1.
- 2.68998e-08 prot_O75908 [extracellular] + pmet_HMR_3655 [endoplasmic reticulum] => cholesterol-ester-11-docose [endoplasmic reticulum] + CoA [endoplasmic reticulum]. (No2), encoded by SOAT2.
- 2.68998e-08 prot_P35610 [extracellular] + pmet_HMR_3656 [endoplasmic reticulum] => cholesterol-ester-trico [endoplasmic reticulum] + CoA [endoplasmic reticulum]. (No1), encoded by SOAT1.
- 2.68998e-08 prot_O75908 [extracellular] + pmet_HMR_3656 [endoplasmic reticulum] => cholesterol-ester-trico [endoplasmic reticulum] + CoA [endoplasmic reticulum]. (No2), encoded by SOAT2.
- 2.68998e-08 prot_P35610 [extracellular] + pmet_HMR_3657 [endoplasmic reticulum] => cholesterol-ester-tetraco [endoplasmic reticulum] + CoA [endoplasmic reticulum]. (No1), encoded by SOAT1.
- 2.68998e-08 prot_O75908 [extracellular] + pmet_HMR_3657 [endoplasmic reticulum] => cholesterol-ester-tetraco [endoplasmic reticulum] + CoA [endoplasmic reticulum]. (No2), encoded by SOAT2.
- 2.68998e-08 prot_P35610 [extracellular] + pmet_HMR_3658 [endoplasmic reticulum] => cholesterol-ester-15-tetra [endoplasmic reticulum] + CoA [endoplasmic reticulum]. (No1), encoded by SOAT1.
- 2.68998e-08 prot_O75908 [extracellular] + pmet_HMR_3658 [endoplasmic reticulum] => cholesterol-ester-15-tetra [endoplasmic reticulum] + CoA [endoplasmic reticulum]. (No2), encoded by SOAT2.
- 2.68998e-08 prot_P35610 [extracellular] + pmet_HMR_3659 [endoplasmic reticulum] => cholesterol-ester-hexacosa [endoplasmic reticulum] + CoA [endoplasmic reticulum]. (No1), encoded by SOAT1.
- 2.68998e-08 prot_O75908 [extracellular] + pmet_HMR_3659 [endoplasmic reticulum] => cholesterol-ester-hexacosa [endoplasmic reticulum] + CoA [endoplasmic reticulum]. (No2), encoded by SOAT2.
- 2.68998e-08 prot_P35610 [extracellular] + pmet_HMR_3660 [endoplasmic reticulum] => cholesterol-ester-hexecose [endoplasmic reticulum] + CoA [endoplasmic reticulum]. (No1), encoded by SOAT1.
- 2.68998e-08 prot_O75908 [extracellular] + pmet_HMR_3660 [endoplasmic reticulum] => cholesterol-ester-hexecose [endoplasmic reticulum] + CoA [endoplasmic reticulum]. (No2), encoded by SOAT2.
- 2.68998e-08 prot_P35610 [extracellular] + pmet_HMR_3661 [endoplasmic reticulum] => cholesterol-ester-linolen [endoplasmic reticulum] + CoA [endoplasmic reticulum]. (No1), encoded by SOAT1.
- 2.68998e-08 prot_O75908 [extracellular] + pmet_HMR_3661 [endoplasmic reticulum] => cholesterol-ester-linolen [endoplasmic reticulum] + CoA [endoplasmic reticulum]. (No2), encoded by SOAT2.
- 2.68998e-08 prot_P35610 [extracellular] + pmet_HMR_3662 [endoplasmic reticulum] => cholesterol-ester-6,9,12,15-octa [endoplasmic reticulum] + CoA [endoplasmic reticulum]. (No1), encoded by SOAT1.
- 2.68998e-08 prot_O75908 [extracellular] + pmet_HMR_3662 [endoplasmic reticulum] => cholesterol-ester-6,9,12,15-octa [endoplasmic reticulum] + CoA [endoplasmic reticulum]. (No2), encoded by SOAT2.
- 2.68998e-08 prot_P35610 [extracellular] + pmet_HMR_3663 [endoplasmic reticulum] => cholesterol-ester-8,11,14,17-eico [endoplasmic reticulum] + CoA [endoplasmic reticulum]. (No1), encoded by SOAT1.
- 2.68998e-08 prot_O75908 [extracellular] + pmet_HMR_3663 [endoplasmic reticulum] => cholesterol-ester-8,11,14,17-eico [endoplasmic reticulum] + CoA [endoplasmic reticulum]. (No2), encoded by SOAT2.
- 2.68998e-08 prot_P35610 [extracellular] + pmet_HMR_3664 [endoplasmic reticulum] => cholesterol-ester-5,8,11,14,17-eico [endoplasmic reticulum] + CoA [endoplasmic reticulum]. (No1), encoded by SOAT1.
- 2.68998e-08 prot_O75908 [extracellular] + pmet_HMR_3664 [endoplasmic reticulum] => cholesterol-ester-5,8,11,14,17-eico [endoplasmic reticulum] + CoA [endoplasmic reticulum]. (No2), encoded by SOAT2.
- 2.68998e-08 prot_P35610 [extracellular] + pmet_HMR_3665 [endoplasmic reticulum] => cholesterol-ester-7,10,13,16,19-docosa [endoplasmic reticulum] + CoA [endoplasmic reticulum]. (No1), encoded by SOAT1.
- 2.68998e-08 prot_O75908 [extracellular] + pmet_HMR_3665 [endoplasmic reticulum] => cholesterol-ester-7,10,13,16,19-docosa [endoplasmic reticulum] + CoA [endoplasmic reticulum]. (No2), encoded by SOAT2.
- 2.68998e-08 prot_P35610 [extracellular] + pmet_HMR_3666 [endoplasmic reticulum] => cholesterol-ester-9,12,15,18,21-tetra [endoplasmic reticulum] + CoA [endoplasmic reticulum]. (No1), encoded by SOAT1.
- 2.68998e-08 prot_O75908 [extracellular] + pmet_HMR_3666 [endoplasmic reticulum] => cholesterol-ester-9,12,15,18,21-tetra [endoplasmic reticulum] + CoA [endoplasmic reticulum]. (No2), encoded by SOAT2.
- 2.68998e-08 prot_P35610 [extracellular] + pmet_HMR_3667 [endoplasmic reticulum] => cholesterol-ester-6,9,12,15,18,21-tetra [endoplasmic reticulum] + CoA [endoplasmic reticulum]. (No1), encoded by SOAT1.
- 2.68998e-08 prot_O75908 [extracellular] + pmet_HMR_3667 [endoplasmic reticulum] => cholesterol-ester-6,9,12,15,18,21-tetra [endoplasmic reticulum] + CoA [endoplasmic reticulum]. (No2), encoded by SOAT2.
- 2.68998e-08 prot_P35610 [extracellular] + pmet_HMR_3668 [endoplasmic reticulum] => cholesterol-ester-4,7,10,13,16,19-doco [endoplasmic reticulum] + CoA [endoplasmic reticulum]. (No1), encoded by SOAT1.
- 2.68998e-08 prot_O75908 [extracellular] + pmet_HMR_3668 [endoplasmic reticulum] => cholesterol-ester-4,7,10,13,16,19-doco [endoplasmic reticulum] + CoA [endoplasmic reticulum]. (No2), encoded by SOAT2.
- 2.68998e-08 prot_P35610 [extracellular] + pmet_HMR_3669 [endoplasmic reticulum] => cholesterol-ester-11,14,17-eico [endoplasmic reticulum] + CoA [endoplasmic reticulum]. (No1), encoded by SOAT1.
- 2.68998e-08 prot_O75908 [extracellular] + pmet_HMR_3669 [endoplasmic reticulum] => cholesterol-ester-11,14,17-eico [endoplasmic reticulum] + CoA [endoplasmic reticulum]. (No2), encoded by SOAT2.
- 2.68998e-08 prot_P35610 [extracellular] + pmet_HMR_3670 [endoplasmic reticulum] => cholesterol-ester-13,16,19-doco [endoplasmic reticulum] + CoA [endoplasmic reticulum]. (No1), encoded by SOAT1.
- 2.68998e-08 prot_O75908 [extracellular] + pmet_HMR_3670 [endoplasmic reticulum] => cholesterol-ester-13,16,19-doco [endoplasmic reticulum] + CoA [endoplasmic reticulum]. (No2), encoded by SOAT2.
- 2.68998e-08 prot_P35610 [extracellular] + pmet_HMR_3671 [endoplasmic reticulum] => cholesterol-ester-10,13,16,19-docosa [endoplasmic reticulum] + CoA [endoplasmic reticulum]. (No1), encoded by SOAT1.
- 2.68998e-08 prot_O75908 [extracellular] + pmet_HMR_3671 [endoplasmic reticulum] => cholesterol-ester-10,13,16,19-docosa [endoplasmic reticulum] + CoA [endoplasmic reticulum]. (No2), encoded by SOAT2.
- 2.68998e-08 prot_P35610 [extracellular] + pmet_HMR_3672 [endoplasmic reticulum] => cholesterol-ester-12,15,18,21-tetracosa [endoplasmic reticulum] + CoA [endoplasmic reticulum]. (No1), encoded by SOAT1.
- 2.68998e-08 prot_O75908 [extracellular] + pmet_HMR_3672 [endoplasmic reticulum] => cholesterol-ester-12,15,18,21-tetracosa [endoplasmic reticulum] + CoA [endoplasmic reticulum]. (No2), encoded by SOAT2.
- 2.68998e-08 prot_P35610 [extracellular] + pmet_HMR_3673 [endoplasmic reticulum] => cholesterol-ester-lin [endoplasmic reticulum] + CoA [endoplasmic reticulum]. (No1), encoded by SOAT1.
- 2.68998e-08 prot_O75908 [extracellular] + pmet_HMR_3673 [endoplasmic reticulum] => cholesterol-ester-lin [endoplasmic reticulum] + CoA [endoplasmic reticulum]. (No2), encoded by SOAT2.
- 2.68998e-08 prot_P35610 [extracellular] + pmet_HMR_3674 [endoplasmic reticulum] => cholesterol-ester-gamma-lin [endoplasmic reticulum] + CoA [endoplasmic reticulum]. (No1), encoded by SOAT1.
- 2.68998e-08 prot_O75908 [extracellular] + pmet_HMR_3674 [endoplasmic reticulum] => cholesterol-ester-gamma-lin [endoplasmic reticulum] + CoA [endoplasmic reticulum]. (No2), encoded by SOAT2.
- 2.68998e-08 prot_P35610 [extracellular] + pmet_HMR_3675 [endoplasmic reticulum] => cholesterol-ester-dihomo-gamma [endoplasmic reticulum] + CoA [endoplasmic reticulum]. (No1), encoded by SOAT1.
- 2.68998e-08 prot_O75908 [extracellular] + pmet_HMR_3675 [endoplasmic reticulum] => cholesterol-ester-dihomo-gamma [endoplasmic reticulum] + CoA [endoplasmic reticulum]. (No2), encoded by SOAT2.
- 2.68998e-08 prot_P35610 [extracellular] + pmet_HMR_3676 [endoplasmic reticulum] => cholesterol-ester-arach [endoplasmic reticulum] + CoA [endoplasmic reticulum]. (No1), encoded by SOAT1.
- 2.68998e-08 prot_O75908 [extracellular] + pmet_HMR_3676 [endoplasmic reticulum] => cholesterol-ester-arach [endoplasmic reticulum] + CoA [endoplasmic reticulum]. (No2), encoded by SOAT2.
- 2.68998e-08 prot_P35610 [extracellular] + pmet_HMR_3677 [endoplasmic reticulum] => cholesterol-ester-7,10,13,16-docosa [endoplasmic reticulum] + CoA [endoplasmic reticulum]. (No1), encoded by SOAT1.
- 2.68998e-08 prot_O75908 [extracellular] + pmet_HMR_3677 [endoplasmic reticulum] => cholesterol-ester-7,10,13,16-docosa [endoplasmic reticulum] + CoA [endoplasmic reticulum]. (No2), encoded by SOAT2.
- 2.68998e-08 prot_P35610 [extracellular] + pmet_HMR_3678 [endoplasmic reticulum] => cholesterol-ester-9,12,15,18-tetraco [endoplasmic reticulum] + CoA [endoplasmic reticulum]. (No1), encoded by SOAT1.
- 2.68998e-08 prot_O75908 [extracellular] + pmet_HMR_3678 [endoplasmic reticulum] => cholesterol-ester-9,12,15,18-tetraco [endoplasmic reticulum] + CoA [endoplasmic reticulum]. (No2), encoded by SOAT2.
- 2.68998e-08 prot_P35610 [extracellular] + pmet_HMR_3679 [endoplasmic reticulum] => cholesterol-ester-6,9,12,15,18-tetraco [endoplasmic reticulum] + CoA [endoplasmic reticulum]. (No1), encoded by SOAT1.
- 2.68998e-08 prot_O75908 [extracellular] + pmet_HMR_3679 [endoplasmic reticulum] => cholesterol-ester-6,9,12,15,18-tetraco [endoplasmic reticulum] + CoA [endoplasmic reticulum]. (No2), encoded by SOAT2.
- 2.68998e-08 prot_P35610 [extracellular] + pmet_HMR_3680 [endoplasmic reticulum] => cholesterol-ester-4,7,10,13,16-docosa [endoplasmic reticulum] + CoA [endoplasmic reticulum]. (No1), encoded by SOAT1.
- 2.68998e-08 prot_O75908 [extracellular] + pmet_HMR_3680 [endoplasmic reticulum] => cholesterol-ester-4,7,10,13,16-docosa [endoplasmic reticulum] + CoA [endoplasmic reticulum]. (No2), encoded by SOAT2.
- 2.68998e-08 prot_P35610 [extracellular] + pmet_HMR_3681 [endoplasmic reticulum] => cholesterol-ester-11,14-eicosa [endoplasmic reticulum] + CoA [endoplasmic reticulum]. (No1), encoded by SOAT1.
- 2.68998e-08 prot_O75908 [extracellular] + pmet_HMR_3681 [endoplasmic reticulum] => cholesterol-ester-11,14-eicosa [endoplasmic reticulum] + CoA [endoplasmic reticulum]. (No2), encoded by SOAT2.
- 2.68998e-08 prot_P35610 [extracellular] + pmet_HMR_3682 [endoplasmic reticulum] => cholesterol-ester-13,16-docosa [endoplasmic reticulum] + CoA [endoplasmic reticulum]. (No1), encoded by SOAT1.
- 2.68998e-08 prot_O75908 [extracellular] + pmet_HMR_3682 [endoplasmic reticulum] => cholesterol-ester-13,16-docosa [endoplasmic reticulum] + CoA [endoplasmic reticulum]. (No2), encoded by SOAT2.
- 2.68998e-08 prot_P35610 [extracellular] + pmet_HMR_3683 [endoplasmic reticulum] => cholesterol-ester-10,13,16-docosa [endoplasmic reticulum] + CoA [endoplasmic reticulum]. (No1), encoded by SOAT1.
- 2.68998e-08 prot_O75908 [extracellular] + pmet_HMR_3683 [endoplasmic reticulum] => cholesterol-ester-10,13,16-docosa [endoplasmic reticulum] + CoA [endoplasmic reticulum]. (No2), encoded by SOAT2.
- 1.66135e-07 prot_Q9NUN7 [extracellular] + pmet_HMR_0716 [cytosol] => fatty acid-LD-SM pool [cytosol] + phytosphingosine [cytosol]. (No1), encoded by ACER3.
- pmet_HMR_0716 [cytosol] + 3.04664e-05 prot_Q13510 [extracellular] => fatty acid-LD-SM pool [cytosol] + phytosphingosine [cytosol]. (No2), encoded by ASAH1.
- pmet_HMR_0716 [cytosol] + 3.04664e-05 prot_Q8TDN7 [extracellular] => fatty acid-LD-SM pool [cytosol] + phytosphingosine [cytosol]. (No3), encoded by ACER1.
- pmet_HMR_0716 [cytosol] + 3.04664e-05 prot_Q5QJU3 [extracellular] => fatty acid-LD-SM pool [cytosol] + phytosphingosine [cytosol]. (No4), encoded by ACER2.
- pmet_HMR_0716 [cytosol] + 3.04664e-05 prot_Q9NR71 [extracellular] => fatty acid-LD-SM pool [cytosol] + phytosphingosine [cytosol]. (No5), encoded by ASAH2.
- pmet_HMR_0735 [Golgi apparatus] + 0.000179211 prot_Q8NHU3 [extracellular] => 1,2-diacylglycerol-LD-TAG pool [Golgi apparatus] + SM pool [Golgi apparatus]. (No1), encoded by SGMS2.
- pmet_HMR_0735 [Golgi apparatus] + 0.000179211 prot_Q86VZ5 [extracellular] => 1,2-diacylglycerol-LD-TAG pool [Golgi apparatus] + SM pool [Golgi apparatus]. (No2), encoded by SGMS1.
- 0.000179211 prot_Q8NHU3 [extracellular] + pmet_HMR_0736 [cytosol] => 1,2-diacylglycerol-LD-TAG pool [cytosol] + SM pool [cytosol]. (No1), encoded by SGMS2.
- 0.000179211 prot_Q86VZ5 [extracellular] + pmet_HMR_0736 [cytosol] => 1,2-diacylglycerol-LD-TAG pool [cytosol] + SM pool [cytosol]. (No2), encoded by SGMS1.
- pmet_HMR_0738 [cytosol] + 0.000241546 prot_O15269 [extracellular] => 3-dehydrosphinganine [cytosol] + CO2 [cytosol] + CoA [cytosol]. (No1), encoded by SPTLC1.
- pmet_HMR_0738 [cytosol] + 0.000241546 prot_O15270 [extracellular] => 3-dehydrosphinganine [cytosol] + CO2 [cytosol] + CoA [cytosol]. (No2), encoded by SPTLC2.
- pmet_HMR_0738 [cytosol] + 0.000241546 prot_Q9NUV7 [extracellular] => 3-dehydrosphinganine [cytosol] + CO2 [cytosol] + CoA [cytosol]. (No3), encoded by SPTLC3.
- pmet_HMR_0744 [cytosol] + 0.00650533 prot_Q9NRA0 [extracellular] => ADP [cytosol] + sphinganine-1-phosphate [cytosol]. (No1), encoded by SPHK2.
- pmet_HMR_0744 [cytosol] + 0.00650533 prot_Q10586 [extracellular] => ADP [cytosol] + sphinganine-1-phosphate [cytosol]. (No2), encoded by DBP.
- pmet_HMR_0744 [cytosol] + 0.00650533 prot_Q9NYA1 [extracellular] => ADP [cytosol] + sphinganine-1-phosphate [cytosol]. (No3), encoded by SPHK1.
- pmet_HMR_0746 [cytosol] + 7.84683e-07 prot_O14494 [extracellular] => Pi [cytosol] + sphinganine [cytosol]. (No1), encoded by PLPP1.
- pmet_HMR_0746 [cytosol] + 7.84683e-07 prot_Q92539 [extracellular] => Pi [cytosol] + sphinganine [cytosol]. (No2), encoded by LPIN2.
- pmet_HMR_0746 [cytosol] + 7.84683e-07 prot_Q9BQK8 [extracellular] => Pi [cytosol] + sphinganine [cytosol]. (No3), encoded by LPIN3.
- pmet_HMR_0746 [cytosol] + 7.84683e-07 prot_Q14693 [extracellular] => Pi [cytosol] + sphinganine [cytosol]. (No4), encoded by LPIN1.
- pmet_HMR_0746 [cytosol] + 7.84683e-07 prot_O43688 [extracellular] => Pi [cytosol] + sphinganine [cytosol]. (No5), encoded by PLPP2.
- pmet_HMR_0746 [cytosol] + 7.84683e-07 prot_O14495 [extracellular] => Pi [cytosol] + sphinganine [cytosol]. (No6), encoded by PLPP3.
- pmet_HMR_0750 [cytosol] + 0.00469219 prot_Q9HA82 [extracellular] => CoA [cytosol] + dihydroceramide pool [cytosol]. (No1), encoded by CERS4.
- pmet_HMR_0750 [cytosol] + 0.00469219 prot_Q8N5B7 [extracellular] => CoA [cytosol] + dihydroceramide pool [cytosol]. (No2), encoded by CERS5.
- pmet_HMR_0750 [cytosol] + 0.00469219 prot_Q96G23 [extracellular] => CoA [cytosol] + dihydroceramide pool [cytosol]. (No3), encoded by CERS2.
- pmet_HMR_0750 [cytosol] + 0.00469219 prot_Q6ZMG9 [extracellular] => CoA [cytosol] + dihydroceramide pool [cytosol]. (No4), encoded by CERS6.
- pmet_HMR_0750 [cytosol] + 0.00469219 prot_P27544 [extracellular] => CoA [cytosol] + dihydroceramide pool [cytosol]. (No5), encoded by CERS1.
- 1.66135e-07 prot_Q9NUN7 [extracellular] + pmet_HMR_0753 [cytosol] => fatty acid-LD-SM pool [cytosol] + sphinganine [cytosol]. (No1), encoded by ACER3.
- 3.04664e-05 prot_Q13510 [extracellular] + pmet_HMR_0753 [cytosol] => fatty acid-LD-SM pool [cytosol] + sphinganine [cytosol]. (No2), encoded by ASAH1.
- 3.04664e-05 prot_Q8TDN7 [extracellular] + pmet_HMR_0753 [cytosol] => fatty acid-LD-SM pool [cytosol] + sphinganine [cytosol]. (No3), encoded by ACER1.
- 3.04664e-05 prot_Q5QJU3 [extracellular] + pmet_HMR_0753 [cytosol] => fatty acid-LD-SM pool [cytosol] + sphinganine [cytosol]. (No4), encoded by ACER2.
- 3.04664e-05 prot_Q9NR71 [extracellular] + pmet_HMR_0753 [cytosol] => fatty acid-LD-SM pool [cytosol] + sphinganine [cytosol]. (No5), encoded by ASAH2.
- pmet_HMR_0754 [cytosol] + 0.000793651 prot_O15121 [extracellular] => ceramide pool [cytosol] + 2 H2O [cytosol] + NADP+ [cytosol]. (No1), encoded by DEGS1.
- 9.61058e-06 prot_Q6QHC5 [extracellular] + pmet_HMR_0754 [cytosol] => ceramide pool [cytosol] + 2 H2O [cytosol] + NADP+ [cytosol]. (No2), encoded by DEGS2.
- 0.00469219 prot_Q9HA82 [extracellular] + pmet_HMR_0758 [cytosol] => acyl-CoA-LD-SM pool [cytosol] + sphingosine [cytosol]. (No1), encoded by CERS4.
- 0.00469219 prot_Q8N5B7 [extracellular] + pmet_HMR_0758 [cytosol] => acyl-CoA-LD-SM pool [cytosol] + sphingosine [cytosol]. (No2), encoded by CERS5.
- 0.00469219 prot_Q96G23 [extracellular] + pmet_HMR_0758 [cytosol] => acyl-CoA-LD-SM pool [cytosol] + sphingosine [cytosol]. (No3), encoded by CERS2.
- 0.00469219 prot_Q6ZMG9 [extracellular] + pmet_HMR_0758 [cytosol] => acyl-CoA-LD-SM pool [cytosol] + sphingosine [cytosol]. (No4), encoded by CERS6.
- 0.00469219 prot_P27544 [extracellular] + pmet_HMR_0758 [cytosol] => acyl-CoA-LD-SM pool [cytosol] + sphingosine [cytosol]. (No5), encoded by CERS1.
- pmet_HMR_0762 [cytosol] + 7.93651e-06 prot_Q9HCG7 [extracellular] => ceramide pool [cytosol] + glucose [cytosol]. (No1), encoded by GBA2.
- pmet_HMR_0762 [cytosol] + 7.93651e-06 prot_P04062 [extracellular] => ceramide pool [cytosol] + glucose [cytosol]. (No2), encoded by GBA1.
- pmet_HMR_0765 [endoplasmic reticulum] + 5.46162e-08 prot_Q68CQ7 [extracellular] => LacCer pool [endoplasmic reticulum] + UDP [endoplasmic reticulum]. (No1), encoded by GLT8D1.
- pmet_HMR_0765 [endoplasmic reticulum] + 5.46162e-08 prot_Q9UBV7 [extracellular] => LacCer pool [endoplasmic reticulum] + UDP [endoplasmic reticulum]. (No2), encoded by B4GALT7.
- pmet_HMR_0765 [endoplasmic reticulum] + 5.46162e-08 prot_Q9NUD9 [extracellular] => LacCer pool [endoplasmic reticulum] + UDP [endoplasmic reticulum]. (No3), encoded by PIGV.
- pmet_HMR_0765 [endoplasmic reticulum] + 5.46162e-08 prot_Q92521 [extracellular] => LacCer pool [endoplasmic reticulum] + UDP [endoplasmic reticulum]. (No4), encoded by PIGB.
- pmet_HMR_0765 [endoplasmic reticulum] + 5.46162e-08 prot_Q8WZA1 [extracellular] => LacCer pool [endoplasmic reticulum] + UDP [endoplasmic reticulum]. (No5), encoded by POMGNT1.
- 5.46162e-08 prot_P15291 [extracellular] + pmet_HMR_0765 [endoplasmic reticulum] => LacCer pool [endoplasmic reticulum] + UDP [endoplasmic reticulum]. (No6), encoded by B4GALT1.
- pmet_HMR_0765 [endoplasmic reticulum] + 5.46162e-08 prot_Q9NYU1 [extracellular] => LacCer pool [endoplasmic reticulum] + UDP [endoplasmic reticulum]. (No7), encoded by UGGT2.
- 5.46162e-08 prot_Q86SF2 [extracellular] + pmet_HMR_0765 [endoplasmic reticulum] => LacCer pool [endoplasmic reticulum] + UDP [endoplasmic reticulum]. (No8), encoded by GALNT7.
- 5.46162e-08 prot_O60909 [extracellular] + pmet_HMR_0765 [endoplasmic reticulum] => LacCer pool [endoplasmic reticulum] + UDP [endoplasmic reticulum]. (No9), encoded by B4GALT2.
- 5.46162e-08 prot_Q9UNA3 [extracellular] + pmet_HMR_0765 [endoplasmic reticulum] => LacCer pool [endoplasmic reticulum] + UDP [endoplasmic reticulum]. (No10), encoded by A4GNT.
- pmet_HMR_0765 [endoplasmic reticulum] + 5.46162e-08 prot_Q9UBX8 [extracellular] => LacCer pool [endoplasmic reticulum] + UDP [endoplasmic reticulum]. (No11), encoded by B4GALT6.
- pmet_HMR_0765 [endoplasmic reticulum] + 5.46162e-08 prot_Q86VD9 [extracellular] => LacCer pool [endoplasmic reticulum] + UDP [endoplasmic reticulum]. (No12), encoded by PIGZ.
- pmet_HMR_0765 [endoplasmic reticulum] + 5.46162e-08 prot_Q9H1C3 [extracellular] => LacCer pool [endoplasmic reticulum] + UDP [endoplasmic reticulum]. (No13), encoded by GLT8D2.
- pmet_HMR_0765 [endoplasmic reticulum] + 7.71605e-05 prot_O60513 [extracellular] => LacCer pool [endoplasmic reticulum] + UDP [endoplasmic reticulum]. (No14), encoded by B4GALT4.
- pmet_HMR_0765 [endoplasmic reticulum] + 5.46162e-08 prot_Q6ZNI0 [extracellular] => LacCer pool [endoplasmic reticulum] + UDP [endoplasmic reticulum]. (No15), encoded by GCNT7.
- 0.0241721 prot_P46977 [extracellular] + pmet_HMR_0765 [endoplasmic reticulum] => LacCer pool [endoplasmic reticulum] + UDP [endoplasmic reticulum]. (No16), encoded by STT3A.
- pmet_HMR_0765 [endoplasmic reticulum] + 5.46162e-08 prot_Q9NYU2 [extracellular] => LacCer pool [endoplasmic reticulum] + UDP [endoplasmic reticulum]. (No17), encoded by UGGT1.
- pmet_HMR_0765 [endoplasmic reticulum] + 5.46162e-08 prot_Q6L9W6 [extracellular] => LacCer pool [endoplasmic reticulum] + UDP [endoplasmic reticulum]. (No18), encoded by B4GALNT3.
- pmet_HMR_0765 [endoplasmic reticulum] + 5.46162e-08 prot_Q9H3S5 [extracellular] => LacCer pool [endoplasmic reticulum] + UDP [endoplasmic reticulum]. (No19), encoded by PIGM.
- pmet_HMR_0765 [endoplasmic reticulum] + 0.000112007 prot_O15294 [extracellular] => LacCer pool [endoplasmic reticulum] + UDP [endoplasmic reticulum]. (No20), encoded by OGT.
- pmet_HMR_0765 [endoplasmic reticulum] + 5.46162e-08 prot_Q8N5D6 [extracellular] => LacCer pool [endoplasmic reticulum] + UDP [endoplasmic reticulum]. (No21), encoded by GBGT1.
- pmet_HMR_0765 [endoplasmic reticulum] + 5.46162e-08 prot_Q8NFL0 [extracellular] => LacCer pool [endoplasmic reticulum] + UDP [endoplasmic reticulum]. (No22), encoded by B3GNT7.
- 5.46162e-08 prot_O43286 [extracellular] + pmet_HMR_0765 [endoplasmic reticulum] => LacCer pool [endoplasmic reticulum] + UDP [endoplasmic reticulum]. (No23), encoded by B4GALT5.
- 5.46162e-08 prot_O60512 [extracellular] + pmet_HMR_0765 [endoplasmic reticulum] => LacCer pool [endoplasmic reticulum] + UDP [endoplasmic reticulum]. (No24), encoded by B4GALT3.
- pmet_HMR_0765 [endoplasmic reticulum] + 5.46162e-08 prot_O43825 [extracellular] => LacCer pool [endoplasmic reticulum] + UDP [endoplasmic reticulum]. (No25), encoded by B3GALT2.
- pmet_HMR_0765 [endoplasmic reticulum] + 5.46162e-08 prot_Q8NCR0 [extracellular] => LacCer pool [endoplasmic reticulum] + UDP [endoplasmic reticulum]. (No26), encoded by B3GALNT2.
- pmet_HMR_0765 [endoplasmic reticulum] + 0.00765228 prot_Q8NBL1 [extracellular] => LacCer pool [endoplasmic reticulum] + UDP [endoplasmic reticulum]. (No27), encoded by POGLUT1.
- 0.0241721 prot_Q8TCJ2 [extracellular] + pmet_HMR_0765 [endoplasmic reticulum] => LacCer pool [endoplasmic reticulum] + UDP [endoplasmic reticulum]. (No28), encoded by STT3B.
- pmet_HMR_0765 [endoplasmic reticulum] + 5.46162e-08 prot_Q8NHY0 [extracellular] => LacCer pool [endoplasmic reticulum] + UDP [endoplasmic reticulum]. (No29), encoded by B4GALNT2.
- pmet_HMR_0765 [endoplasmic reticulum] + 1.37741e-06 prot_Q3V5L5 [extracellular] => LacCer pool [endoplasmic reticulum] + UDP [endoplasmic reticulum]. (No30), encoded by MGAT5B.
- pmet_HMR_0765 [endoplasmic reticulum] + 0.00156937 prot_Q9NY97 [extracellular] => LacCer pool [endoplasmic reticulum] + UDP [endoplasmic reticulum]. (No31), encoded by B3GNT2.
- pmet_HMR_0765 [endoplasmic reticulum] + 5.46162e-08 prot_Q9Y5Z6 [extracellular] => LacCer pool [endoplasmic reticulum] + UDP [endoplasmic reticulum]. (No32), encoded by B3GALT1.
- pmet_HMR_0765 [endoplasmic reticulum] + 5.46162e-08 prot_Q9Y231 [extracellular] => LacCer pool [endoplasmic reticulum] + UDP [endoplasmic reticulum]. (No33), encoded by FUT9.
- pmet_HMR_0765 [endoplasmic reticulum] + 5.46162e-08 prot_Q6P4F1 [extracellular] => LacCer pool [endoplasmic reticulum] + UDP [endoplasmic reticulum]. (No34), encoded by POFUT3.
- pmet_HMR_0765 [endoplasmic reticulum] + 5.46162e-08 prot_Q67FW5 [extracellular] => LacCer pool [endoplasmic reticulum] + UDP [endoplasmic reticulum]. (No35), encoded by QTGAL.
- pmet_HMR_0765 [endoplasmic reticulum] + 0.00156937 prot_Q9C0J1 [extracellular] => LacCer pool [endoplasmic reticulum] + UDP [endoplasmic reticulum]. (No36), encoded by B3GNT4.
- pmet_HMR_0765 [endoplasmic reticulum] + 5.46162e-08 prot_Q9BYG0 [extracellular] => LacCer pool [endoplasmic reticulum] + UDP [endoplasmic reticulum]. (No37), encoded by B3GNT5.
- pmet_HMR_0765 [endoplasmic reticulum] + 5.46162e-08 prot_Q7Z7M8 [extracellular] => LacCer pool [endoplasmic reticulum] + UDP [endoplasmic reticulum]. (No38), encoded by B3GNT8.
- pmet_HMR_0765 [endoplasmic reticulum] + 0.00156937 prot_Q9Y2A9 [extracellular] => LacCer pool [endoplasmic reticulum] + UDP [endoplasmic reticulum]. (No39), encoded by B3GNT3.
- pmet_HMR_0765 [endoplasmic reticulum] + 5.46162e-08 prot_Q11130 [extracellular] => LacCer pool [endoplasmic reticulum] + UDP [endoplasmic reticulum]. (No40), encoded by FUT7.
- pmet_HMR_0765 [endoplasmic reticulum] + 5.46162e-08 prot_Q76KP1 [extracellular] => LacCer pool [endoplasmic reticulum] + UDP [endoplasmic reticulum]. (No41), encoded by B4GALNT4.
- pmet_HMR_0765 [endoplasmic reticulum] + 5.46162e-08 prot_Q9Y2C3 [extracellular] => LacCer pool [endoplasmic reticulum] + UDP [endoplasmic reticulum]. (No42), encoded by B3GALT5.
- pmet_HMR_0765 [endoplasmic reticulum] + 5.46162e-08 prot_Q6Y288 [extracellular] => LacCer pool [endoplasmic reticulum] + UDP [endoplasmic reticulum]. (No43), encoded by B3GLCT.
- pmet_HMR_0765 [endoplasmic reticulum] + 5.46162e-08 prot_Q6GMV1 [extracellular] => LacCer pool [endoplasmic reticulum] + UDP [endoplasmic reticulum]. (No44), encoded by ENSG00000189366.